AGORA2 Acinetobacter sp SH024: Glutamate metabolism
Organism: Acinetobacter sp SH024
9 reactions and 11 genes.

reaction | equation | compartment | EC | gene rule | PMID
GLUR: glutamate racemase | D-Glutamate <-> L-glutamate | cytosol | 5.1.1.3 | HMPREF0013_RS17505 or HMPREF0013_RS19125 | -
GLNS: Glutamine Synthetase | ATP + L-glutamate + Ammonium -> ADP + L-glutamine + proton + hydrogenphosphate | cytosol | 6.3.1.2 | HMPREF0013_RS15005 | -
GLUN: glutaminase | L-glutamine + Water -> L-glutamate + Ammonium | cytosol | 1.4.1.13, 1.4.7.1, 3.5.1.2, 3.5.1.38, 4.3.3.6, 6.3.4.2, 6.3.5.2, 6.3.5.4, 6.3.5.5 | HMPREF0013_RS11145 or HMPREF0013_RS11720 | -
GLUDxi: glutamate dehydrogenase (NAD) | L-glutamate + Water + Nicotinamide adenine dinucleotide -> 2-Oxoglutarate + proton + Nicotinamide adenine dinucleotide - reduced + Ammonium | cytosol | 1.4.1.4 | HMPREF0013_RS20485 | -
ABTA: 4-aminobutyrate transaminase | 4-Aminobutanoate + 2-Oxoglutarate -> L-glutamate + Succinic semialdehyde | cytosol | 2.6.1.19 | HMPREF0013_RS19730 | -
GLUDy: glutamate dehydrogenase (NADP) | L-glutamate + Water + Nicotinamide adenine dinucleotide phosphate <-> 2-Oxoglutarate + proton + Nicotinamide adenine dinucleotide phosphate - reduced + Ammonium | cytosol | 1.4.1.4 | HMPREF0013_RS20485 or HMPREF0013_RS10845 | -
GLUOX: L-Glutamate:NADP+ oxidoreductase (transaminating) | 2 L-glutamate + Nicotinamide adenine dinucleotide phosphate <-> 2-Oxoglutarate + L-glutamine + proton + Nicotinamide adenine dinucleotide phosphate - reduced | cytosol | 1.4.1.13 | HMPREF0013_RS20225 and HMPREF0013_RS20220 | -
P5CD: 1-pyrroline-5-carboxylate dehydrogenase | 1-Pyrroline-5-carboxylate + 2 Water + Nicotinamide adenine dinucleotide -> L-glutamate + proton + Nicotinamide adenine dinucleotide - reduced | cytosol | 1.5.1.12 | HMPREF0013_RS08010 | -
PUTA3: 1-pyrroline-5-carboxylate dehydrogenase | L-Glutamate 5-semialdehyde + Water + Nicotinamide adenine dinucleotide -> L-glutamate + 2 proton + Nicotinamide adenine dinucleotide - reduced | cytosol | 1.5.1.12 | HMPREF0013_RS08010 | -